A KEGG organism pathway
Organism: Acidovorax sp. JMULE5 (Prokaryotes > Bacteria > Betaproteobacteria > Acidovorax)
Derived from the reference map by orthology, which does not show that the pathway is active here.
Only part of this genome's gene assignments is listed here.

[Interactions and regulation (reference wiring, genes placed by orthology)]
Orthophosphate is linked to phoR (relation type not given).
phoR activates phoB by phosphorylation.
Potassium cation activates EXV95_05600 [kdpD].
Nitrogen is linked to EXV95_08050 [glnL] (relation type not given).
EXV95_08050 [glnL] activates ntrC by phosphorylation.
ntrC induces expression of glnA.
flgM inhibits EXV95_13210 [fliA].

[Genes]
narH (EXV95_19330): nitrate reductase / nitrite oxidoreductase, beta subunit [K00371; EC 1.7.5.1, 1.7.99.-]
narI (EXV95_19340): nitrate reductase gamma subunit [K00374; EC 1.7.5.1, 1.7.99.-]
ccoN (EXV95_01265): cytochrome c oxidase cbb3-type subunit I [K00404; EC 7.1.1.9]
ccoO (EXV95_01270): cytochrome c oxidase cbb3-type subunit II [K00405]
ccoP (EXV95_01280): cytochrome c oxidase cbb3-type subunit III [K00406]
petA (EXV95_22045): ubiquinol-cytochrome c reductase iron-sulfur subunit [K00411; EC 7.1.1.8]
cydX (EXV95_17465): cytochrome bd-I ubiquinol oxidase subunit X [K00424; EC 7.1.1.7]
EXV95_05020: acetyl-CoA C-acetyltransferase [K00626; EC 2.3.1.9]
EXV95_12920: acetyl-CoA C-acyltransferase [K00626; EC 2.3.1.9]
EXV95_24595: endoglucanase [K01179; EC 3.2.1.4]
kdpA (EXV95_05580): potassium-transporting ATPase potassium-binding subunit [K01546]
kdpB (EXV95_05585): potassium-transporting ATPase ATP-binding subunit [K01547; EC 7.2.2.6]
kdpC (EXV95_05595): potassium-transporting ATPase KdpC subunit [K01548]
glnA (EXV95_08060): glutamine synthetase [K01915; EC 6.3.1.2]
pstS (EXV95_01505): phosphate transport system substrate-binding protein [K02040]
pstS (EXV95_07620): phosphate transport system substrate-binding protein [K02040]
dnaA (EXV95_16325): chromosomal replication initiator protein [K02313]
flgM (EXV95_13220): negative regulator of flagellin synthesis FlgM [K02398]
flhC (EXV95_24095): flagellar transcriptional activator FlhC [K02402]
flhD (EXV95_24100): flagellar transcriptional activator FlhD [K02403]
EXV95_13210: RNA polymerase sigma factor FliA [K02405]
EXV95_13115: flagellin [K02406]
motA (EXV95_13170): chemotaxis protein MotA [K02556]
EXV95_11860: sigma-54-dependent Fis family transcriptional regulator [K02667]
EXV95_03135: methyl-accepting chemotaxis protein [K03406]
EXV95_04980: HAMP domain-containing protein [K03406]
EXV95_07340: HAMP domain-containing protein [K03406]
EXV95_08945: HAMP domain-containing protein [K03406]
EXV95_16720: HAMP domain-containing protein [K03406]
EXV95_20890: HAMP domain-containing protein [K03406]
EXV95_23940: HAMP domain-containing protein [K03406]
EXV95_13005: chemotaxis protein CheA [K03407; EC 2.7.13.3]
uraH (EXV95_10590): 5-hydroxyisourate hydrolase [K07127; EC 3.5.2.17]
msrP (EXV95_21780): methionine sulfoxide reductase catalytic subunit [K07147; EC 1.8.-.-]
phoR (EXV95_07590): two-component system, OmpR family, phosphate regulon sensor histidine kinase PhoR [K07636; EC 2.7.13.3]
creC (EXV95_18265): two-component system, OmpR family, sensor histidine kinase CreC [K07641; EC 2.7.13.3]
EXV95_05600: DUF4118 domain-containing protein [K07646; EC 2.7.13.3]
phoB (EXV95_07595): two-component system, OmpR family, phosphate regulon response regulator PhoB [K07657]
EXV95_08050: PAS domain-containing sensor histidine kinase [K07708; EC 2.7.13.3]
ntrC (EXV95_08045): two-component system, NtrC family, nitrogen regulation response regulator GlnG [K07712]
EXV95_00975: amino acid ABC transporter substrate-binding protein [K10001]
EXV95_10000: amino acid ABC transporter substrate-binding protein [K10001]
EXV95_06595: C4-dicarboxylate ABC transporter substrate-binding protein [K11688]
EXV95_23645: C4-dicarboxylate ABC transporter substrate-binding protein [K11688]
EXV95_24135: ABC transporter substrate-binding protein [K11688]
EXV95_03720: TRAP transporter small permease [K11689]
EXV95_20830: TRAP transporter small permease [K11689]
EXV95_23640: TRAP transporter small permease subunit [K11689]
EXV95_21785: sulfoxide reductase heme-binding subunit YedZ [K17247]
EXV95_03870: response regulator [K20975; EC 2.7.13.3]
EXV95_08010: sigma-70 family RNA polymerase sigma factor [K23514]
EXV95_24285: low molecular weight phosphotyrosine protein phosphatase [K25307; EC 3.1.3.48]

The pathway described above: Two-component system - Acidovorax sp. JMULE5
KEGG pathway aciv02020
Class: Environmental Information Processing > Signal transduction

Two-component signal transduction systems enable bacteria to sense, respond, and adapt to changes in their environment or in their intracellular state. Each two-component system consists of a sensor protein-histidine kinase (HK) and a response regulator (RR). In the prototypical two-component pathway, the sensor HK phosphorylates its own conserved His residue in response to a signal(s) in the environment. Subsequently, the phosphoryl group of HK is transferred onto a specific Asp residue on the RR. The activated RR can then effect changes in cellular physiology, often by regulating gene expression. Two-component pathways thus often enable cells to sense and respond to stimuli by inducing changes in transcription.
